One subsystem of 2702.167 (emmamglass/bacterialvaginosis_interactions), a genome-scale metabolic model of Gardnerella vaginalis: 12 reactions and 9 genes.
The model file names no subsystems; reactions are grouped by the subsystem or pathway that their identifiers have in BiGG, VMH, KEGG or MetaCyc, so a group may be only a fragment of its pathway.
Identifiers like gvg:HMPREF0421_20175 are KEGG genes, often of other species, which seem to stand in for this genome's matching genes.

reaction | equation | compartment | EC | gene rule | PMID
N-Acetyl-D-glucosamine 6-phosphate 2-epimerase | N-Acetyl-D-glucosamine 6-phosphate <=> N-Acetylmannosamine 6-phosphate | cytosol | 5.1.3.9 | gvg:HMPREF0421_20175 | -
UDP-N-acetylmuramate:NADP+ oxidoreductase | UDP-MurNAc + NADP <=> UDP-N-acetylglucosamine enolpyruvate + NADPH + H+ | cytosol | 1.1.1.158, 1.3.1.98 | gvh:HMPREF9231_0227 | -
UDP-N-acetylmuramate:NADP+ oxidoreductase | UDP-MurNAc + NAD <=> NADH + H+ + UDP-N-acetylglucosamine enolpyruvate | cytosol | 1.1.1.158, 1.3.1.98 | gvh:HMPREF9231_0227 | -
Udp-4-Deoxy-4-Formamido-L-Arabinose:Undecaprenyl-Phosphate 4-Deoxy-4-Formamido-L-Arabinosyltransferase | UDP-L-Ara4FN + H+ + Undecaprenylphosphate <=> Undecaprenyl phosphate alpha-L-Ara4FN + UDP | cytosol | 2.4.2.-, 2.7.8.30 | pmai:CF386_11325 | -
N-Acetyl-D-glucosamine-6-phosphate amidohydrolase | H2O + N-Acetyl-D-glucosamine 6-phosphate <=> Acetate + D-Glucosamine phosphate | cytosol | 3.5.1.25 | gvh:HMPREF9231_0061 | -
D-Glucosamine-6-Phosphate Aminohydrolase (Ketol Isomerizing) | H2O + D-Glucosamine phosphate <=> NH3 + 6-O-phosphonato-beta-D-fructofuranose | cytosol | 3.5.99.6 | gvh:HMPREF9231_0060 | -
Phosphoglucosamine Mutase | D-Glucosamine phosphate <=> D-Glucosamine1-phosphate | cytosol | 5.4.2.10 | gvg:HMPREF0421_20430 | -
Glucosamine-1-Phosphate N-Acetyltransferase | D-Glucosamine1-phosphate + Acetyl-CoA => CoA + H+ + N-Acetyl-D-glucosamine1-phosphate | cytosol | 2.3.1.157 | gvh:HMPREF9231_0599 | -
Udp-N-Acetylglucosamine Diphosphorylase | N-Acetyl-D-glucosamine1-phosphate + UTP <=> PPi + UDP-N-acetylglucosamine | cytosol | 2.7.7.23 | gvh:HMPREF9231_0599 | -
Phosphoenolpyruvate:Udp-N-Acetyl-D-Glucosamine 1-Carboxyvinyl-Transferase | UDP-N-acetylglucosamine + Phosphoenolpyruvate => UDP-N-acetylglucosamine enolpyruvate + Phosphate | cytosol | 2.5.1.7 | gvh:HMPREF9231_1225 | -
UDP-N-acetyl-D-glucosamine 2-epimerase | UDP-N-acetylglucosamine <=> UDP-N-acetyl-D-mannosamine | cytosol | 5.1.3.14 | - | -
chitobiose N-acetylglucosaminohydrolase | Chitobiose + H2O <=> 2 N-Acetyl-beta-D-glucosamine | cytosol | 3.2.1.52 | gdj:Gdia_1396 | -

Subsystem: Amino sugar and nucleotide sugar metabolism